Holdemania_filiformis_VPI_J1_31B_1_DSM_12042 (opencobra/cobratoolbox): Vitamin B6 metabolism
Organism: Holdemania filiformis
7 reactions and 5 genes.

reaction | equation | compartment | EC | gene rule | PMID
AMOPBHL: 4-hydroxythreonine-4-phosphate dehydrogenase | 2-Amino-3-oxo-4-phosphonooxybutyrate + H+ → 3-Amino-2-oxopropyl phosphate + CO2 | cytosol | - | - | -
E4PD: Erythrose 4-phosphate dehydrogenase | D-Erythrose 4-phosphate + H2O + NAD+ ⇌ 4-Phospho-D-erythronate + 2 H+ + NADH | cytosol | 1.2.1.72 | 545696.5.peg.150 | -
OHPBAT: O-Phospho-4-hydroxy-L-threonine:2-oxoglutarate aminotransferase | L-glutamate(1-) + 2-Oxo-3-hydroxy-4-phosphobutanoate ⇌ 2-Oxoglutarate + O-Phospho-4-hydroxy-L-threonine | cytosol | 2.6.1.52 | 545696.5.peg.2324 | -
4HTHRS: 4-Hydroxy-L-threonine synthase | H2O + O-Phospho-4-hydroxy-L-threonine → 4-Hydroxy-L-threonine + phosphate | cytosol | 4.2.3, 4.2.3.1 | 545696.5.peg.2871 | -
PYDAMK: Pyridoxamine Kinase | ATP + Pyridoxamine → ADP + H+ + Pyridoxamine 5-phosphate | cytosol | 2.7.1.35 | 545696.5.peg.1655 or 545696.5.peg.2682 | -
PYDXK: Pyridoxal Kinase | ATP + Pyridoxal → ADP + H+ + Pyridoxal 5-phosphate | cytosol | 2.7.1.35 | 545696.5.peg.1655 or 545696.5.peg.2682 | -
PYDXNK: Pyridoxine Kinase | ATP + Pyridoxine → ADP + H+ + Pyridoxine 5-phosphate | cytosol | 2.7.1.35 | 545696.5.peg.1655 or 545696.5.peg.2682 | -